Path2Models BMID000000141592: Tetracycline biosynthesis
Organism: Ramlibacter tataouinensis (strain ATCC BAA-407 / DSM 14655 / LMG 21543 / TTB310)
1 reaction and 4 genes.
The model assigns no subsystems; reactions are grouped by the KEGG pathway of their KEGG reaction, so a group may be only a fragment of its pathway. Arrows are two-way because the pipeline did not curate directions.

- H(+) + malonyl-CoA(5-) + ADP + phosphate ⇌ acetyl-CoA(4-) + ATP + bicarbonate in the intracellular. Acetyl-CoA:carbon-dioxide ligase (ADP-forming) (EC 6.4.1.2), encoded by Rta_09980 or Rta_09990 or Rta_15420 or Rta_28240. KEGG R00742.